Glycerolipid metabolism in Staphylococcus aureus (strain ED98)
Subsystem of Path2Models BMID000000140730, a genome-scale metabolic model of Staphylococcus aureus (strain ED98). It holds 13 reactions and 15 genes.
The model assigns no subsystems; reactions are grouped by the KEGG pathway of their KEGG reaction, so a group may be only a fragment of its pathway. Arrows are two-way because the pipeline did not curate directions.

1. ATP:(R)-glycerate 3-phosphotransferase, EC 2.7.1.31
   H(+) + 3-phospho-D-glycerate + ADP ⇌ D-glycerate + ATP  (intracellular)
   Genes: SAAV_0704 or SAAV_2498
   KEGG R01514

2. D-Glyceraldehyde:NAD+ oxidoreductase, EC 1.2.1.3
   H2O + D-glyceraldehyde + NAD(+) ⇌ 2 H(+) + NADH(2-) + D-glycerate  (intracellular)
   Genes: SAAV_0135 or SAAV_1988 or SAAV_2177
   KEGG R01752

3. triacylglycerol acylhydrolase, EC 3.1.1.3, 3.1.1.34, 3.1.1.79
   H2O + a triacylglycerol ⇌ H(+) + 1,2-diacyl-sn-glycerol + fatty acid anion  (intracellular)
   Genes: SAAV_0287 or SAAV_2743
   KEGG R01369, R02250

4. UDPglucose:1,2-diacylglycerol 3-D-glucosyltransferase, EC 2.4.1.157
   H(+) + UDP + 3-D-Glucosyl-1,2-diacylglycerol ⇌ UDP-D-glucose(2-) + 1,2-diacyl-sn-glycerol  (intracellular)
   Genes: SAAV_0979
   KEGG R02689

5. 1,2-diacyl-sn-glycerol acylhydrolase, EC 3.1.1.-, 3.1.1.3, 3.1.1.79
   H2O + 1,2-diacyl-sn-glycerol ⇌ H(+) + a monoacylglycerol + fatty acid anion  (intracellular)
   Genes: SAAV_0287 or SAAV_2743
   KEGG R02687, R05209

6. ATP:1,2-diacylglycerol 3-phosphotransferase, EC 2.7.1.107
   H(+) + a 1,2-diacylglycerol-3-phosphate + ADP ⇌ ATP + 1,2-diacyl-sn-glycerol  (intracellular)
   Genes: SAAV_1561
   KEGG R02240

7. 1,2-diacyl-sn-glycerol 3-phosphate phosphohydrolase, EC 3.1.3.4, 3.1.3.81
   1,2-diacyl-sn-glycerol + phosphate ⇌ a 1,2-diacylglycerol-3-phosphate + H2O  (intracellular)
   Genes: SAAV_1561
   KEGG R02239

8. acyl-CoA:1-acyl-sn-glycerol-3-phosphate 2-O-acyltransferase, EC 2.3.1.51
   a 1,2-diacylglycerol-3-phosphate + CoA ⇌ 1-acyl-sn-glycerol 3-phosphate + acyl-CoA  (intracellular)
   Genes: SAAV_1737
   KEGG R02241

9. acyl-CoA:sn-glycerol-3-phosphate 1-O-acyltransferase, EC 2.3.1.15
   CoA + 1-acyl-sn-glycerol 3-phosphate ⇌ acyl-CoA + sn-glycerol 3-phosphate(2-)  (intracellular)
   Genes: SAAV_1201 or SAAV_1334
   KEGG R00851

10. acyl-CoA:1,2-diacyl-sn-glycerol O-acyltransferase, EC 2.3.1.20
   CoA + a triacylglycerol ⇌ acyl-CoA + 1,2-diacyl-sn-glycerol  (intracellular)
   Genes: SAAV_0287 or SAAV_2743
   KEGG R02251

11. ATP:glycerol 3-phosphotransferase, EC 2.7.1.30
   H(+) + sn-glycerol 3-phosphate(2-) + ADP ⇌ ATP + alditol  (intracellular)
   Genes: SAAV_1274
   KEGG R00847

12. sn-glycerol-3-phosphate phosphohydrolase, EC 3.1.3.21
   H2O + sn-glycerol 3-phosphate(2-) ⇌ alditol + phosphate  (intracellular)
   Genes: SAAV_1274
   KEGG R00841

13. ATP:glycerone phosphotransferase, EC 2.7.1.29
   H(+) + ADP + glycerone phosphate ⇌ ATP + glycerone  (intracellular)
   Genes: SAAV_0612 or SAAV_0613
   KEGG R01011

Genes: SAAV_0704, SAAV_2498, SAAV_0287, SAAV_2743, SAAV_0979, SAAV_1737, SAAV_1201, SAAV_1334, SAAV_0612, SAAV_0613, SAAV_1274, SAAV_0135, SAAV_1988, SAAV_2177, SAAV_1561